SRR9220460.asm1 (Gibbons-Lab/2021_microbiome_course_data): Glycine and Serine Metabolism
Organism: an organism or community that the file does not name
12 reactions and 16 genes.
The model file names no subsystems; reactions are grouped by the subsystem or pathway that their identifiers have in BiGG, VMH, KEGG or MetaCyc, so a group may be only a fragment of its pathway.

1. 4-hydroxy-L-threonine aldolase
   4-Hydroxy-L-threonine <=> Glycolaldehyde + Glycine  (cytosol)

2. Glycine hydroxymethyltransferase, reversible, EC 2.1.2.1
   L-Serine + 5,6,7,8-Tetrahydrofolate <=> Glycine + H2O + 5,10-Methylenetetrahydrofolate  (cytosol)
   Genes: k141_258_27
   Rhea 15481, 15482; KEGG R00945; MetaNetX MNXR100142

3. (S)-alpha-hydroxyglutarate dehydrogenase, EC 1.1.1.272, 1.1.1.399
   (S)-2-Hydroxyglutarate + NAD+ <=> 2-Oxoglutarate + H+ + NADH  (cytosol)
   Genes: k141_168_14
   MetaNetX MNXR95630

4. Glycerate kinase, EC 2.7.1.165, 2.7.1.31
   ATP + (R)-Glycerate => D-Glycerate 2-phosphate + ADP + H+  (cytosol)
   Genes: k141_282_5
   Rhea 27377, 27378; KEGG R08572; MetaNetX MNXR100329

5. Homoserine dehydrogenase  NADH   irreversible, EC 1.1.1.3
   L-Aspartate 4-semialdehyde + H+ + NADH => L-Homoserine + NAD+  (cytosol)
   Genes: k141_316_142
   Rhea 15757, 15758; KEGG R01773; MetaNetX MNXR100735

6. Phosphoglycerate dehydrogenase, EC 1.1.1.95
   3-Phospho-D-glycerate + NAD+ => 3-Phosphohydroxypyruvate + H+ + NADH  (cytosol)
   Genes: k141_12_21 or k141_168_14 or k141_301_57 or (k141_12_21 and k141_168_14)
   Rhea 12641, 12642; KEGG R01513; MetaNetX MNXR102527

7. Phosphoserine transaminase, EC 2.6.1.52
   3-Phosphohydroxypyruvate + L-Glutamate => 2-Oxoglutarate + O-Phospho-L-serine  (cytosol)
   Genes: k141_168_13
   Rhea 14329, 14330; KEGG R04173; MetaNetX MNXR103225

8. Phosphoserine phosphatase (L-serine), EC 3.1.3.3
   H2O + O-Phospho-L-serine => Phosphate + L-Serine  (cytosol)
   Genes: k141_135_29 or k141_193_25 or k141_229_36
   Rhea 21208, 21209; KEGG R00582; MetaNetX MNXR103260

9. L-serine deaminase, EC 4.3.1.15, 4.3.1.17, 4.3.1.19
   L-Serine => Ammonium + Pyruvate  (cytosol)
   Genes: k141_140_16 or k141_229_10 or (k141_140_16 and k141_140_17)
   Rhea 19169, 19170; KEGG R00220, R00223; MetaNetX MNXR104339

10. Sarcosine oxidase, EC 1.5.3.1
   H2O + O2 + Sarcosine => Formaldehyde + Glycine + Hydrogen peroxide  (cytosol)
   Rhea 13313, 13314; KEGG R00610; MetaNetX MNXR104272

11. D-serine deaminase, EC 4.3.1.18
   D-Serine => Ammonium + Pyruvate  (cytosol)
   Genes: k141_140_16
   Rhea 13977, 13978; KEGG R00221; MetaNetX MNXR104338

12. L-threonine dehydrogenase, EC 1.1.1.103
   NAD+ + L-Threonine => L-2-Amino-3-oxobutanoate + H+ + NADH  (cytosol)
   Genes: k141_143_13 or k141_209_29 or k141_289_2
   Rhea 13161, 13162; KEGG R01465; MetaNetX MNXR103402

Genes: k141_168_14, k141_258_27, k141_282_5, k141_316_142, k141_12_21, k141_301_57, k141_168_13, k141_135_29, k141_193_25, k141_229_36, k141_140_16, k141_229_10, k141_140_17, k141_143_13, k141_209_29, k141_289_2